Pathway: Phenylalanine, tyrosine and tryptophan biosynthesis - Sphingobium sp. TA15
KEGG pathway spta00400
Organism: Sphingobium sp. TA15 (Prokaryotes > Bacteria > Alphaproteobacteria > Sphingobium)
Genes are placed on KEGG's reference pathway by orthology. The organism may not use every step.
Only part of this genome's gene assignments is listed here.
Class: Metabolism > Amino acid metabolism

Shikimate pathway, phosphoenolpyruvate + erythrose-4P => chorismate (module M00022, complete in this genome)
(1) Phosphoenolpyruvate + D-Erythrose 4-phosphate => 2-Dehydro-3-deoxy-D-arabino-heptonate 7-phosphate. Reaction R01826.
(2) 2-Dehydro-3-deoxy-D-arabino-heptonate 7-phosphate => 3-Dehydroquinate. 2-Dehydro-3-deoxy-D-arabino-heptonate 7-phosphate <=> 3-Dehydroquinate + Orthophosphate (R03083, EC 4.2.3.4). Catalysed by 3-dehydroquinate synthase: aroB (Sj15T_16800).
(3) 3-Dehydroquinate <=> 3-Dehydroshikimate. 3-Dehydroquinate <=> 3-Dehydroshikimate + H2O (R03084, EC 4.2.1.10). Catalysed by 3-dehydroquinate dehydratase II: aroQ (Sj15T_25480).
(4) 3-Dehydroshikimate <=> Shikimate. Reaction R02413.
(5) Shikimate => Shikimate 3-phosphate. ATP + Shikimate <=> ADP + Shikimate 3-phosphate (R02412, EC 2.7.1.71). Catalysed by shikimate kinase: aroK (Sj15T_16790).
(6) Shikimate 3-phosphate <=> 5-O-(1-Carboxyvinyl)-3-phosphoshikimate. Phosphoenolpyruvate + Shikimate 3-phosphate <=> Orthophosphate + 5-O-(1-Carboxyvinyl)-3-phosphoshikimate (R03460, EC 2.5.1.19). Catalysed by 3-phosphoshikimate 1-carboxyvinyltransferase: aroA (Sj15T_14370).
(7) 5-O-(1-Carboxyvinyl)-3-phosphoshikimate => Chorismate. 5-O-(1-Carboxyvinyl)-3-phosphoshikimate <=> Chorismate + Orthophosphate (R01714, EC 4.2.3.5). Catalysed by chorismate synthase: aroC (Sj15T_29080).

Tryptophan biosynthesis, chorismate => tryptophan (module M00023, complete in this genome)
(1) Chorismate => Anthranilate. Chorismate + Ammonia <=> Anthranilate + Pyruvate + H2O (R00985, EC 4.1.3.27). Catalysed by anthranilate synthase component I: Sj15T_07570. Alternatively: Chorismate + L-Glutamine <=> Anthranilate + Pyruvate + L-Glutamate (R00986, EC 4.1.3.27). Catalysed by anthranilate synthase component I: Sj15T_07570.
(2) Anthranilate <=> N-(5-Phospho-D-ribosyl)anthranilate. Reaction R01073.
(3) N-(5-Phospho-D-ribosyl)anthranilate <=> 1-(2-Carboxyphenylamino)-1-deoxy-D-ribulose 5-phosphate. Reaction R03509.
(4) 1-(2-Carboxyphenylamino)-1-deoxy-D-ribulose 5-phosphate <=> Indoleglycerol phosphate. Reaction R03508.
(5) Indoleglycerol phosphate <=> L-Tryptophan. L-Serine + Indoleglycerol phosphate <=> L-Tryptophan + D-Glyceraldehyde 3-phosphate + H2O (R02722, EC 4.2.1.20). Catalysed by tryptophan synthase alpha chain: trpA (Sj15T_14250).

Further reactions
  Phenylpyruvate <=> L-Phenylalanine. L-Phenylalanine + 2-Oxoglutarate <=> Phenylpyruvate + L-Glutamate (R00694, EC 2.6.1.1, 2.6.1.9). Catalysed by aspartate aminotransferase: Sj15T_34410; histidinol-phosphate aminotransferase: Sj15T_17460, hisC_1 (Sj15T_17470), hisC_2 (Sj15T_28620).
  3-(4-Hydroxyphenyl)pyruvate <=> L-Tyrosine. L-Tyrosine + 2-Oxoglutarate <=> 3-(4-Hydroxyphenyl)pyruvate + L-Glutamate (R00734, EC 2.6.1.1, 2.6.1.9). Catalysed by aspartate aminotransferase: Sj15T_34410; histidinol-phosphate aminotransferase: Sj15T_17460, hisC_1, hisC_2.
  Indoleglycerol phosphate <=> Indole. Indoleglycerol phosphate <=> Indole + D-Glyceraldehyde 3-phosphate (R02340, EC 4.2.1.20). Catalysed by tryptophan synthase alpha chain: trpA.
  Indole => L-Tryptophan. L-Serine + Indole <=> L-Tryptophan + H2O (R00674, EC 4.2.1.20). Catalysed by tryptophan synthase alpha chain: trpA.

Modules complete in this genome
  Shikimate pathway, phosphoenolpyruvate + erythrose-4P => chorismate (M00022)
  Tryptophan biosynthesis, chorismate => tryptophan (M00023)
